One subsystem of AGORA2 Proteus mirabilis HI4320, a genome-scale metabolic model of Proteus mirabilis HI4320, version 2.01: 4 reactions and 4 genes.
Reactions are grouped by the subsystem they have in other AGORA2 strains.

- (R)-5-Diphosphomevalonate + ATP -> ADP + Carbon dioxide + Isopentenyl diphosphate + hydrogenphosphate in the cytoplasm. Diphosphomevalonate Decarboxylase, Cytosol, encoded by hemE.
- Isopentenyl diphosphate <-> Dimethylallyl diphosphate in the cytoplasm. Isopentenyl-Diphosphate D-Isomerase (EC 5.3.3.2), encoded by idi or idi.
- Farnesyl diphosphate <-> alpha-Farnesene + Diphosphate in the cytoplasm. (2E,6E)-farnesyl-diphosphate diphosphate-lyase(alpha-farnesene-forming), encoded by aroC or aroC.
- ATP + (R)-mevalonate -> (R)-5-phosphonatomevalonate(3-) + ADP + proton in the cytoplasm. Mevalonate Kinase (ATP) Cytosol, encoded by PMI_RS10785 or PMI_RS10785.

Subsystem: Squalene and cholesterol synthesis